Benzoate degradation in Escherichia coli NC101
Subsystem of AGORA2 Escherichia coli NC101, a genome-scale metabolic model of Escherichia coli NC101, version 2.01. It holds 3 reactions and 2 genes.

1. 3-oxoadipyl-CoA thiolase, EC 2.3.1.174
   CoA + 3-Oxoadipyl-CoA => Acetyl-CoA + Succinyl-CoA  (cytosol)

2. 1,2-dihydrodihydroxybenzoate dehydrogenase, EC 1.3.1.25
   cis-1,2-dihydroxycyclohexa-3,5-diene-1-carboxylate + NAD+ => Catechol + CO2 + H+ + NADH  (cytosol)
   Genes: WP_000347657.1
   MetaNetX MNXR989

3. benzoylformate carboxy-lyase
   Benzoylformate + H+ <=> Benzaldehyde + CO2  (cytosol)
   Genes: ECNC101_RS0124190

Genes: WP_000347657.1, ECNC101_RS0124190